MEint1091 (celawson87/reverseEcology): genome-scale metabolic model of an organism or community that the file does not name
File MEint1091.xml in the GitHub repository celawson87/reverseEcology.

The model has 636 reactions, 753 metabolites and 456 genes. Metabolites by compartment: cytosol 712, extracellular 41.
The model file names no subsystems; reactions are grouped by the subsystem or pathway that their identifiers have in BiGG, VMH, KEGG or MetaCyc, so a group may be only a fragment of its pathway.

Subsystems (reactions, genes):
- Reactions with no subsystem: 220, 106
- Transport: 47, 77
- Pyrimidine metabolism: 27, 22
- Fatty acid biosynthesis: 26, 34
- Purine metabolism: 20, 16
- Glycine, serine and threonine metabolism: 18, 23
- Fatty acid elongation: 18, 22
- Glycolysis / Gluconeogenesis: 15, 21
- Phenylalanine, tyrosine and tryptophan biosynthesis: 13, 15
- Terpenoid backbone biosynthesis: 12, 10
- Histidine metabolism: 11, 12
- Valine, leucine and isoleucine degradation: 11, 28
- Arginine and proline metabolism: 11, 11
- Citrate cycle (TCA cycle): 10, 9
- Pantothenate and CoA biosynthesis: 10, 9
- Porphyrin and chlorophyll metabolism: 10, 10
- Galactose metabolism: 9, 7
- Alanine, aspartate and glutamate metabolism: 8, 11
- Cysteine and methionine metabolism: 8, 10
- Riboflavin metabolism: 8, 5
- Valine, leucine and isoleucine biosynthesis: 7, 5
- Nicotinate and nicotinamide metabolism: 6, 5
- Pyruvate metabolism: 6, 6
- Peptidoglycan biosynthesis: 6, 6
- Vitamin B6 metabolism: 6, 9
- Glyoxylate and dicarboxylate metabolism: 6, 5
- Pentose phosphate pathway: 5, 5
- Phenylalanine metabolism: 5, 3
- One carbon pool by folate: 5, 3
- Amino sugar and nucleotide sugar metabolism: 5, 7
- Glycerophospholipid metabolism: 4, 3
- Methane metabolism: 4, 4
- Ubiquinone and other terpenoid-quinone biosynthesis: 4, 5
- Lysine biosynthesis: 4, 4
- Folate biosynthesis: 3, 3
- Propanoate metabolism: 3, 1
- Glycerolipid metabolism: 3, 5
- Fatty Acid Degradation: 3, 22
- D-Glutamine and D-glutamate metabolism: 2, 3
- D-Alanine metabolism: 2, 2
- Inositol phosphate metabolism: 2, 1
- Starch and sucrose metabolism: 2, 2
- Glutathione metabolism: 2, 5
- Carbon fixation in photosynthetic organisms: 2, 2
- Fructose and mannose metabolism: 2, 2
- long-chain fatty acid activation: 2, 14
- aerobic respiration I (cytochrome c): 2, 3
- Lysine degradation: 1, 11
- Streptomycin biosynthesis: 1, 1
- Selenocompound metabolism: 1, 1
- beta-Alanine metabolism: 1, 1
- Taurine and hypotaurine metabolism: 1, 3
- Butanoate metabolism: 1, 14
- ophiobolin F biosynthesis: 1, 1
- superpathway of phospholipid biosynthesis I (bacteria): 1, 2
- ATP biosynthesis: 1, 8
- sedoheptulose bisphosphate bypass: 1, 1
- Nitrogen metabolism: 1, 2
- superpathway of histidine, purine, and pyrimidine biosynthesis: 1, 1
- Sulfur metabolism: 1, 2
- Benzoate degradation: 1, 1
- Thiamine metabolism: 1, 1
- Biotin metabolism: 1, 1
- Tryptophan metabolism: 1, 1
- enterobacterial common antigen biosynthesis: 1, 1
- rubber biosynthesis: 1, 2
- Carbon fixation pathways in prokaryotes: 1, 2
- (aminomethyl)phosphonate degradation: 1, 1